One subsystem of Gut microbiome atlas model msp_0003, a genome-scale metabolic model of Bacteroides cellulosilyticus (metagenomic species pangenome msp_0003): 5 reactions.
The model file names no subsystems; reactions are grouped by the subsystem or pathway that their identifiers have in BiGG, VMH, KEGG or MetaCyc, so a group may be only a fragment of its pathway.

- PPi + Biotinyl-5-AMP -> ATP + H+ + BIOT in the cytosol. Biotin:CoA ligase (AMP-forming) (EC 6.2.1.11, 6.3.4.9, 6.3.4.10, 6.3.4.11, 6.3.4.15), no gene assigned.
- ATP + CO2 + 7-8-Diaminononanoate -> ADP + Phosphate + 3 H+ + Dethiobiotin in the cytosol. 7,8-Diaminononanoate:carbon-dioxide cyclo-ligase (EC 6.3.3.3), no gene assigned.
- L-Alanine + H+ + Pimeloyl-CoA -> CoA + CO2 + 8-Amino-7-oxononanoate in the cytosol. 6-Carboxyhexanoyl-CoA:L-alanine C-carboxyhexanoyltransferase (EC 2.3.1.47), no gene assigned.
- 7-8-Diaminononanoate + S-Adenosyl-4-methylthio-2-oxobutanoate -> S-Adenosyl-L-methionine + 8-Amino-7-oxononanoate in the cytosol. S-Adenosyl-L-methionine:8-amino-7-oxononanoate aminotransferase (EC 2.6.1.62), no gene assigned.
- Biotinyl-5-AMP + Apo-[carboxylase] -> AMP + Holo-[carboxylase] in the cytosol. Biotinyl-5'-AMP:apo-[carboxylase] ligase (AMP-forming) (EC 6.3.4.9, 6.3.4.10, 6.3.4.11, 6.3.4.15), no gene assigned.

Subsystem: Biotin metabolism